Lactobacillus rhamnosus strain 389_LRHA (Tjmoutinho/Lactobacillus): Propanoate metabolism
Organism: Lacticaseibacillus rhamnosus
8 reactions and 25 genes.
The model file names no subsystems; reactions are grouped by the subsystem or pathway that their identifiers have in BiGG, VMH, KEGG or MetaCyc, so a group may be only a fragment of its pathway.

reaction | equation | compartment | EC | gene rule | PMID
rxn00678_c: (S)-2-Methyl-3-oxopropanoyl-CoA:pyruvate carboxyltransferase | Pyruvate + D-methylmalonyl-CoA ⇌ Oxaloacetate + Propionyl-CoA | cytosol | 2.1.3.1 | 47715__SBML_DOTgSBML_DOT__peg_._168 or 47715__SBML_DOTgSBML_DOT__peg_._5771 | -
rxn00258_c: Malonyl-CoA:pyruvate carboxytransferase | Pyruvate + Malonyl-CoA ⇌ Acetyl-CoA + Oxaloacetate | cytosol | 2.1.3.1 | 47715__SBML_DOTgSBML_DOT__peg_._168 or 47715__SBML_DOTgSBML_DOT__peg_._5771 | -
rxn04794_c: propanoyl-CoA:formate C-propanoyltransferase | CoA + 2-Oxobutyrate ⇌ Formate + Propionyl-CoA | cytosol | 2.3.1.-, 2.3.1.54 | 47715__SBML_DOTgSBML_DOT__peg_._2816 or 47715__SBML_DOTgSBML_DOT__peg_._4963 or 47715__SBML_DOTgSBML_DOT__peg_._4976 or 47715__SBML_DOTgSBML_DOT__peg_._6055 | -
rxn00670_c: propanoyl-CoA:phosphate propanoyltransferase | Phosphate + Propionyl-CoA ⇌ CoA + Propionyl phosphate | cytosol | 2.3.1.-, 2.3.1.222, 2.3.1.8 | 47715__SBML_DOTgSBML_DOT__peg_._2184 or 47715__SBML_DOTgSBML_DOT__peg_._4663 | -
rxn00985_c: ATP:propanoate phosphotransferase | ATP + Propionate ⇌ ADP + Propionyl phosphate | cytosol | 2.7.2.1, 2.7.2.15 | 47715__SBML_DOTgSBML_DOT__peg_._1571 or 47715__SBML_DOTgSBML_DOT__peg_._2420 or 47715__SBML_DOTgSBML_DOT__peg_._4326 or 47715__SBML_DOTgSBML_DOT__peg_._5066 | -
rxn00532_c: 3-oxopropanoate:NADP+ oxidoreductase (CoA-malonylating) | NADP + CoA + 3-Oxopropanoate ⇌ NADPH + H+ + Malonyl-CoA | cytosol | 1.2.1.-, 1.2.1.18, 1.2.1.75 | 47715__SBML_DOTgSBML_DOT__peg_._3670 or 47715__SBML_DOTgSBML_DOT__peg_._4935 | -
rxn01995_c: (S)-Methylmalonyl-CoA hydrolase | H2O + D-methylmalonyl-CoA ⇌ CoA + H+ + Methylmalonate | cytosol | 3.1.2.17 | 47715__SBML_DOTgSBML_DOT__peg_._2263 or 47715__SBML_DOTgSBML_DOT__peg_._4089 | -
rxn00741_c: 2-Hydroxybutyrate:NAD+ oxidoreductase | NAD + 2-Hydroxybutyrate ⇌ NADH + H+ + 2-Oxobutyrate | cytosol | 1.1.1.27 | 47715__SBML_DOTgSBML_DOT__peg_._1096 or 47715__SBML_DOTgSBML_DOT__peg_._180 or 47715__SBML_DOTgSBML_DOT__peg_._1836 or 47715__SBML_DOTgSBML_DOT__peg_._2966 or 47715__SBML_DOTgSBML_DOT__peg_._3201 or 47715__SBML_DOTgSBML_DOT__peg_._4358 or 47715__SBML_DOTgSBML_DOT__peg_._4537 or 47715__SBML_DOTgSBML_DOT__peg_._576 or 47715__SBML_DOTgSBML_DOT__peg_._846 | -